# Metabolic pathways - Oryza glaberrima (African rice) (part 6 of 13)
KEGG pathway ogl01100
Organism: Oryza glaberrima (African rice) (Eukaryotes > Plants > Monocots > Grass family)
Genes are placed on KEGG's reference pathway by orthology. The organism may not use every step.
Only part of this genome's gene assignments is listed here.

## Phosphatidylethanolamine (PE) biosynthesis, ethanolamine => PE (module M00092, complete in this genome)
1) Ethanolamine <=> Ethanolamine phosphate. ATP + Ethanolamine <=> ADP + Ethanolamine phosphate (R01468, EC 2.7.1.82). Catalysed by ethanolamine kinase: 127785311; choline/ethanolamine kinase: 127774086, 127778511, 127785637.
2) Ethanolamine phosphate <=> CDP-ethanolamine. CTP + Ethanolamine phosphate <=> Diphosphate + CDP-ethanolamine (R02038, EC 2.7.7.14). Catalysed by ethanolamine-phosphate cytidylyltransferase: 127755263, 127757862, 127781732, 127786447.
3) CDP-ethanolamine <=> Phosphatidylethanolamine. CDP-ethanolamine + 1,2-Diacyl-sn-glycerol <=> CMP + Phosphatidylethanolamine (R02057, EC 2.7.8.1). Catalysed by ethanolaminephosphotransferase: 127763384, 127776597.

## Arginine biosynthesis, ornithine => arginine (module M00844, complete in this genome)
1) Carbamoyl phosphate + L-Ornithine <=> L-Citrulline. Carbamoyl phosphate + L-Ornithine <=> Orthophosphate + L-Citrulline (R01398, EC 2.1.3.3). Catalysed by ornithine carbamoyltransferase: 127762262.
2) L-Citrulline + L-Aspartate <=> N-(L-Arginino)succinate. ATP + L-Citrulline + L-Aspartate <=> AMP + Diphosphate + N-(L-Arginino)succinate (R01954, EC 6.3.4.5). Catalysed by argininosuccinate synthase: 127757265.
3) N-(L-Arginino)succinate <=> L-Arginine + Fumarate. N-(L-Arginino)succinate <=> Fumarate + L-Arginine (R01086, EC 4.3.2.1). Catalysed by argininosuccinate lyase: 127767718.

## UDP-Xyl/L-Ara biosynthesis, UDP-Glc => UDP-Xyl => UDP-L-Ala (module M00997, complete in this genome)
1) UDP-glucose <=> UDP-glucuronate. UDP-glucose + H2O + 2 NAD+ <=> UDP-glucuronate + 2 NADH + 2 H+ (R00286, EC 1.1.1.22). Catalysed by UDPglucose 6-dehydrogenase: 127756476, 127757417, 127767044, 127767055, 127767715.
2) UDP-glucuronate <=> UDP-D-xylose. UDP-glucuronate <=> UDP-D-xylose + CO2 (R01384, EC 4.1.1.35). Catalysed by UDP-glucuronate decarboxylase: 127765449, 127767330, 127771030, 127772768, 127776429, 127780371; UDP-apiose/xylose synthase: 127759881.
3) UDP-D-xylose <=> UDP-L-arabinose. UDP-L-arabinose <=> UDP-D-xylose (R01473, EC 5.1.3.5). Catalysed by UDP-arabinose 4-epimerase: 127772017, 127780864, 127782710.

## Sulfoquinovosyldiacylglycerol (SQDG) biosynthesis, glucose-1P => SQDG (module M01048, complete in this genome)
1) D-Glucose 1-phosphate <=> UDP-glucose. Reaction R00289 (127758561, 127761507, 127784483, 127777429, 127774848), as in step 1 of module M00854.
2) UDP-glucose <=> UDP-6-sulfoquinovose. UDP-glucose + Sulfite <=> UDP-6-sulfoquinovose + H2O (R05775, EC 3.13.1.1). Catalysed by UDP-sulfoquinovose synthase: 127775064.
3) UDP-6-sulfoquinovose + 1,2-Diacyl-sn-glycerol <=> Sulfoquinovosyldiacylglycerol. UDP-6-sulfoquinovose + 1,2-Diacyl-sn-glycerol <=> Sulfoquinovosyldiacylglycerol + UDP (R06867). Catalysed by sulfoquinovosyltransferase: 127767171, 127779168, 127783906.

## UDP-L-Rha biosynthesis, UDP-Glc => UDP-L-Rha (module M01021, complete in this genome)
1) UDP-glucose <=> UDP-4-dehydro-6-deoxy-D-glucose. UDP-glucose <=> UDP-4-dehydro-6-deoxy-D-glucose + H2O (R00293, EC 4.2.1.76). Catalysed by UDP-glucose 4,6-dehydratase: 127769018.
2) UDP-4-dehydro-6-deoxy-D-glucose <=> UDP-4-keto-rhamnose (R08704, EC 1.1.1.-, 5.1.3.-). Catalysed by 3,5-epimerase/4-reductase: 127763220.
3) UDP-4-keto-rhamnose <=> UDP-L-rhamnose. UDP-4-keto-rhamnose + NADPH + H+ <=> UDP-L-rhamnose + NADP+ (R08705, EC 1.1.1.-). Catalysed by 3,5-epimerase/4-reductase: 127763220.

## UDP-GlcA biosynthesis, myo-inositol => GlcA => UDP-GlcA (module M00994, complete in this genome)
1) myo-Inositol <=> D-Glucuronate. myo-Inositol + Oxygen <=> D-Glucuronate + H2O (R01184, EC 1.13.99.1). Catalysed by inositol oxygenase: 127777883.
2) D-Glucuronate <=> D-Glucuronate 1-phosphate. ATP + D-Glucuronate <=> ADP + D-Glucuronate 1-phosphate (R01476, EC 2.7.1.43). Catalysed by glucuronokinase: 127754925.
3) D-Glucuronate 1-phosphate <=> UDP-glucuronate. UTP + D-Glucuronate 1-phosphate <=> Diphosphate + UDP-glucuronate (R01381, EC 2.7.7.64). Catalysed by UDP-sugar pyrophosphorylase: 127777429.

## Assimilatory sulfate reduction, plants, sulfate => H2S (module M00987, complete in this genome)
1) Sulfate <=> Adenylyl sulfate. ATP + Sulfate <=> Diphosphate + Adenylyl sulfate (R00529, EC 2.7.7.4). Catalysed by 3'-phosphoadenosine 5'-phosphosulfate synthase: 127767841, 127772355.
2) Adenylyl sulfate <=> Sulfite. AMP + Sulfite + Glutathione disulfide <=> Adenylyl sulfate + 2 Glutathione (R05717, EC 1.8.4.9). Catalysed by adenylyl-sulfate reductase (glutathione): 127780141.
3) Sulfite <=> Hydrogen sulfide. Hydrogen sulfide + 6 Oxidized ferredoxin + 3 H2O <=> Sulfite + 6 Reduced ferredoxin + 6 H+ (R00859, EC 1.8.7.1). Catalysed by sulfite reductase (ferredoxin): 127773960.

## Cysteine biosynthesis, serine => cysteine (module M00021, complete in this genome)
1) L-Serine <=> O-Acetyl-L-serine. L-Serine + Acetyl-CoA <=> O-Acetyl-L-serine + CoA (R00586, EC 2.3.1.30). Catalysed by serine O-acetyltransferase: 127764208, 127764247, 127766622, 127767712, 127768145, 127773301.
2) O-Acetyl-L-serine + Hydrogen sulfide <=> L-Cysteine. O-Acetyl-L-serine + Hydrogen sulfide <=> L-Cysteine + Acetate (R00897, EC 2.5.1.47). Catalysed by cysteine synthase: 127757559, 127764347, 127766427, 127767609, 127775072, 127775689, 127775849, 127777412, 127777413, 127777987; L-3-cyanoalanine synthase/ cysteine synthase: 127770310.

## Polyamine biosynthesis, arginine => ornithine => putrescine (module M00134, complete in this genome)
1) L-Arginine <=> L-Ornithine. L-Arginine + H2O <=> L-Ornithine + Urea (R00551, EC 3.5.3.1). Catalysed by arginase: 127770677.
2) L-Ornithine <=> Putrescine. L-Ornithine <=> Putrescine + CO2 (R00670, EC 4.1.1.17). Catalysed by ornithine decarboxylase: 127772299, 127785125.

## Glutathione biosynthesis, glutamate => glutathione (module M00118, complete in this genome)
1) L-Glutamate <=> gamma-L-Glutamyl-L-cysteine. ATP + L-Glutamate + L-Cysteine <=> ADP + Orthophosphate + gamma-L-Glutamyl-L-cysteine (R00894, EC 6.3.2.2). Catalysed by glutamate---cysteine ligase: 127773777, 127780619.
2) gamma-L-Glutamyl-L-cysteine <=> Glutathione. ATP + gamma-L-Glutamyl-L-cysteine + Glycine <=> ADP + Orthophosphate + Glutathione (R00497, EC 6.3.2.3). Catalysed by glutathione synthase: 127755570, 127757118.

## Sphingosine degradation (module M00100, complete in this genome)
1) Sphingosine <=> Sphingosine 1-phosphate. Sphingosine + ATP <=> Sphingosine 1-phosphate + ADP (R01926, EC 2.7.1.91). Catalysed by sphingosine kinase: 127761711, 127780723.
2) Sphingosine 1-phosphate <=> Ethanolamine phosphate. Sphingosine 1-phosphate <=> Ethanolamine phosphate + Hexadecenal (R06516, EC 4.1.2.27). Catalysed by sphinganine-1-phosphate aldolase: 127760501.

## Plastoquinone biosynthesis, homogentisate + solanesyl-PP => plastoquinol (module M00933, complete in this genome)
1) Homogentisate + all-trans-Nonaprenyl diphosphate <=> 2-Methyl-6-solanyl-1,4-benzoquinol. Homogentisate + all-trans-Nonaprenyl diphosphate <=> 2-Methyl-6-solanyl-1,4-benzoquinol + Diphosphate + CO2 (R08782, EC 2.5.1.117). Catalysed by homogentisate solanesyltransferase: 127780588.
2) 2-Methyl-6-solanyl-1,4-benzoquinol <=> Plastoquinol-9. S-Adenosyl-L-methionine + 2-Methyl-6-solanyl-1,4-benzoquinol <=> S-Adenosyl-L-homocysteine + Plastoquinol-9 (R10709, EC 2.1.1.295). Catalysed by MPBQ/MSBQ methyltransferase: 127758026, 127778984.

## UDP-L-Ara biosynthesis, L-Ala => UDP-L-Ala (module M00998, complete in this genome)
1) L-Arabinose <=> beta-L-Arabinose 1-phosphate. ATP + L-Arabinose <=> ADP + beta-L-Arabinose 1-phosphate (R01754, EC 2.7.1.46). Catalysed by L-arabinokinase: 127763746, 127777192.
2) beta-L-Arabinose 1-phosphate <=> UDP-L-arabinose. UTP + beta-L-Arabinose 1-phosphate <=> Diphosphate + UDP-L-arabinose (R03077, EC 2.7.7.64). Catalysed by UDP-sugar pyrophosphorylase: 127777429.

## GDP-L-Fuc biosynthesis, GDP-Man => GDP-L-Fuc (module M01016, complete in this genome)
1) GDP-mannose <=> GDP-4-dehydro-6-deoxy-D-mannose. GDP-mannose <=> GDP-4-dehydro-6-deoxy-D-mannose + H2O (R00888, EC 4.2.1.47). Catalysed by GDPmannose 4,6-dehydratase: 127776250.
2) GDP-4-dehydro-6-deoxy-D-mannose <=> GDP-L-fucose. GDP-L-fucose + NADP+ <=> GDP-4-dehydro-6-deoxy-D-mannose + NADPH + H+ (R05692, EC 1.1.1.271). Catalysed by GDP-L-fucose synthase: 127775406, 127775484.

## GDP-L-Fuc biosynthesis, L-Fuc => GDP-L-Fuc (module M01001, complete in this genome)
1) L-Fucose <=> L-Fucose 1-phosphate. ATP + L-Fucose <=> ADP + L-Fucose 1-phosphate (R03161, EC 2.7.1.52). Catalysed by fucokinase / fucose-1-phosphate guanylyltransferase: 127768664.
2) L-Fucose 1-phosphate <=> GDP-L-fucose. GTP + L-Fucose 1-phosphate <=> Diphosphate + GDP-L-fucose (R01951, EC 2.7.7.30). Catalysed by fucokinase / fucose-1-phosphate guanylyltransferase: 127768664.

## Cholesterol biosynthesis, FPP => cholesterol (module M00101, partly present)
1) trans,trans-Farnesyl diphosphate <=> Presqualene diphosphate. 2 trans,trans-Farnesyl diphosphate <=> Diphosphate + Presqualene diphosphate (R00702, EC 2.5.1.21). Catalysed by farnesyl-diphosphate farnesyltransferase: 127766854, 127780027.
2) Presqualene diphosphate <=> Squalene. Presqualene diphosphate + NADPH + H+ <=> Diphosphate + Squalene + NADP+ (R02872, EC 2.5.1.21). Catalysed by farnesyl-diphosphate farnesyltransferase: 127766854, 127780027.
3) Squalene <=> (S)-2,3-Epoxysqualene. Squalene + Oxygen + [Reduced NADPH---hemoprotein reductase] <=> (S)-2,3-Epoxysqualene + [Oxidized NADPH---hemoprotein reductase] + H2O (R02874, EC 1.14.14.17). Catalysed by squalene monooxygenase: 127768083, 127768084.
4) (S)-2,3-Epoxysqualene <=> Lanosterol. Reaction R03199.
5) Lanosterol <=> 4,4-Dimethyl-5alpha-cholesta-8,14,24-trien-3beta-ol. Lanosterol + 3 [Reduced NADPH---hemoprotein reductase] + 3 Oxygen <=> 4,4-Dimethyl-5alpha-cholesta-8,14,24-trien-3beta-ol + Formate + 3 [Oxidized NADPH---hemoprotein reductase] + 4 H2O (R05640, EC 1.14.14.154). Catalysed by sterol 14alpha-demethylase: 127754779, 127761435, 127763905, 127772999, 127773122, 127774833, 127780294.
6) 4,4-Dimethyl-5alpha-cholesta-8,14,24-trien-3beta-ol <=> 14-Demethyllanosterol. 14-Demethyllanosterol + NADP+ <=> 4,4-Dimethyl-5alpha-cholesta-8,14,24-trien-3beta-ol + NADPH + H+ (R05639, EC 1.3.1.70). Catalysed by Delta14-sterol reductase: 127780161, 127783584.
7) 14-Demethyllanosterol <=> 4alpha-Methylzymosterol-4-carboxylate. Reaction R07509.
8) 4alpha-Methylzymosterol-4-carboxylate <=> 3-Keto-4-methylzymosterol. Reaction R07494.
9) 3-Keto-4-methylzymosterol <=> 4alpha-Methylzymosterol. Reaction R07495.
10) 4alpha-Methylzymosterol <=> 4alpha-Carboxy-5alpha-cholesta-8,24-dien-3beta-ol. Reaction R12403.
11) 4alpha-Carboxy-5alpha-cholesta-8,24-dien-3beta-ol <=> Zymosterone. Reaction R12404.
12) Zymosterone <=> Zymosterol. Reaction R12405.
13) Zymosterol <=> 5alpha-Cholest-8-en-3beta-ol. Zymosterol + NADPH + H+ <=> 5alpha-Cholest-8-en-3beta-ol + NADP+ (R07498, EC 1.3.1.72). Catalysed by Delta24-sterol reductase: 127752499.
14) 5alpha-Cholest-8-en-3beta-ol <=> Lathosterol. Lathosterol <=> 5alpha-Cholest-8-en-3beta-ol (R03353, EC 5.3.3.5). Catalysed by cholestenol Delta-isomerase: 127773406.
15) Lathosterol <=> 7-Dehydrocholesterol. Lathosterol + 2 Ferrocytochrome b5 + Oxygen + 2 H+ <=> 7-Dehydrocholesterol + 2 Ferricytochrome b5 + 2 H2O (R07215, EC 1.14.19.20). Catalysed by Delta7-sterol 5-desaturase: 127760280.
16) 7-Dehydrocholesterol <=> Cholesterol. Cholesterol + NAD+ <=> 7-Dehydrocholesterol + NADH + H+ (R01451, EC 1.3.1.21). Catalysed by 7-dehydrocholesterol reductase: 127763841. Alternatively: Cholesterol + NADP+ <=> 7-Dehydrocholesterol + NADPH + H+ (R01456, EC 1.3.1.21). Catalysed by 7-dehydrocholesterol reductase: 127763841.

## GPI-anchor biosynthesis, core oligosaccharide (module M00065, partly present)
1) 1-Phosphatidyl-D-myo-inositol <=> (GlcNAc)1 (Ino-P)1. UDP-N-acetyl-D-glucosamine + 1-Phosphatidyl-D-myo-inositol <=> UDP + G00143 (R05916, EC 2.4.1.198). Catalysed by phosphatidylinositol N-acetylglucosaminyltransferase subunit A: 127779856; phosphatidylinositol N-acetylglucosaminyltransferase subunit H: 127764091, 127774954; phosphatidylinositol N-acetylglucosaminyltransferase subunit C: 127762047; phosphatidylinositol N-acetylglucosaminyltransferase subunit Q: 127774930; phosphatidylinositol N-acetylglucosaminyltransferase subunit P: 127768241, 127786313.
2) (GlcNAc)1 (Ino-P)1 <=> (GlcN)1 (Ino-P)1. G00143 + H2O <=> G00144 + Acetate (R05917, EC 3.5.1.89). Catalysed by N-acetylglucosaminylphosphatidylinositol deacetylase: 127770996.
3) (GlcN)1 (Ino-P)1 <=> (GlcN)1 (Ino(acyl)-P)1. G00144 + Palmitoyl-CoA <=> G00145 + CoA (R05918, EC 2.3.-.-). Catalysed by glucosaminylphosphatidylinositol acyltransferase: 127766537.
4) (GlcN)1 (Ino(acyl)-P)1 <=> (GlcN)1 (Ino(acyl)-P)1 (Man)1. Dolichyl phosphate D-mannose + G00145 <=> Dolichyl phosphate + G00146 (R05919, EC 2.4.1.-). Catalysed by GPI mannosyltransferase 1 subunit M: 127766617; GPI mannosyltransferase 1 subunit X: 127757170.
5) (GlcN)1 (Ino(acyl)-P)1 (Man)1 <=> (GlcN)1 (Ino(acyl)-P)1 (Man)2. G00146 + Dolichyl phosphate D-mannose <=> G13128 + Dolichyl phosphate (R12350, EC 2.4.1.-). Catalysed by GPI mannosyltransferase 2: 127756473.
6) (GlcN)1 (Ino(acyl)-P)1 (Man)2 <=> (GlcN)1 (Ino(acyl)-P)1 (Man)2 (EtN)1 (P)1. G13128 + Phosphatidylethanolamine <=> G00148 + 1,2-Diacyl-sn-glycerol (R12351, EC 2.7.-.-). Catalysed by GPI ethanolamine phosphate transferase 1: 127762715.
7) (GlcN)1 (Ino(acyl)-P)1 (Man)2 (EtN)1 (P)1 <=> (GlcN)1 (Ino(acyl)-P)1 (Man)3 (EtN)1 (P)1. Dolichyl phosphate D-mannose + G00148 <=> Dolichyl phosphate + G00149 (R05922, EC 2.4.1.-). Catalysed by GPI mannosyltransferase 3: 127752770.
8) (GlcN)1 (Ino(acyl)-P)1 (Man)3 (EtN)1 (P)1 <=> (GlcN)1 (Ino(acyl)-P)1 (Man)3 (EtN)2 (P)2. Phosphatidylethanolamine + G00149 <=> 1,2-Diacyl-sn-glycerol + G13044 (R08107, EC 2.7.-.-). Catalysed by GPI ethanolamine phosphate transferase 2/3 subunit F: 127767180; GPI ethanolamine phosphate transferase 3 subunit O: 127753216.
9) (GlcN)1 (Ino(acyl)-P)1 (Man)3 (EtN)2 (P)2 <=> (GlcN)1 (Ino(acyl)-P)1 (Man)3 (EtN)3 (P)3. Phosphatidylethanolamine + G13044 <=> 1,2-Diacyl-sn-glycerol + G13152 (R12702, EC 2.7.-.-). Catalysed by GPI ethanolamine phosphate transferase 2/3 subunit F: 127767180; ethanolamine phosphate transferase 2 subunit G: 127762836.

## Pimeloyl-ACP biosynthesis, BioC-BioH pathway, malonyl-ACP => pimeloyl-ACP (module M00572, partly present)
1) Malonyl-[acyl-carrier protein] <=> Malonyl-[acp] methyl ester. Reaction R09543.
2) Malonyl-[acp] methyl ester <=> 3-Ketoglutaryl-[acp] methyl ester. Malonyl-[acp] methyl ester + Malonyl-[acyl-carrier protein] <=> 3-Ketoglutaryl-[acp] methyl ester + CO2 + Acyl-carrier protein (R10115, EC 2.3.1.179). Catalysed by 3-oxoacyl-[acyl-carrier-protein] synthase II: 127761233, 127767105, 127770664, 127777731, 127779765.
3) 3-Ketoglutaryl-[acp] methyl ester <=> 3-Hydroxyglutaryl-[acp] methyl ester. 3-Ketoglutaryl-[acp] methyl ester + NADPH + H+ <=> 3-Hydroxyglutaryl-[acp] methyl ester + NADP+ (R10116, EC 1.1.1.100). Catalysed by 3-oxoacyl-[acyl-carrier protein] reductase: 127757724, 127761020, 127768812, 127772011, 127777469, 127779138, 127780884, 127780885, 127786326.
4) 3-Hydroxyglutaryl-[acp] methyl ester <=> Enoylglutaryl-[acp] methyl ester. 3-Hydroxyglutaryl-[acp] methyl ester <=> Enoylglutaryl-[acp] methyl ester + H2O (R10117, EC 4.2.1.59). Catalysed by 3-hydroxyacyl-[acyl-carrier-protein] dehydratase: 127753377, 127774514, 127781733.
5) Enoylglutaryl-[acp] methyl ester <=> Glutaryl-[acp] methyl ester. Enoylglutaryl-[acp] methyl ester + NADPH + H+ <=> Glutaryl-[acp] methyl ester + NADP+ (R10118, EC 1.3.1.10). Catalysed by enoyl-[acyl-carrier protein] reductase I: 127782968, 127785478.
6) Glutaryl-[acp] methyl ester <=> 3-Ketopimeloyl-[acp] methyl ester. Glutaryl-[acp] methyl ester + Malonyl-[acyl-carrier protein] <=> 3-Ketopimeloyl-[acp] methyl ester + CO2 + Acyl-carrier protein (R10119, EC 2.3.1.179). Catalysed by 3-oxoacyl-[acyl-carrier-protein] synthase II: 127761233, 127767105, 127770664, 127777731, 127779765.
7) 3-Ketopimeloyl-[acp] methyl ester <=> 3-Hydroxypimeloyl-[acp] methyl ester. 3-Ketopimeloyl-[acp] methyl ester + NADPH + H+ <=> 3-Hydroxypimeloyl-[acp] methyl ester + NADP+ (R10120, EC 1.1.1.100). Catalysed by 3-oxoacyl-[acyl-carrier protein] reductase: 127757724, 127761020, 127768812, 127772011, 127777469, 127779138, 127780884, 127780885, 127786326.
8) 3-Hydroxypimeloyl-[acp] methyl ester <=> Enoylpimeloyl-[acp] methyl ester. 3-Hydroxypimeloyl-[acp] methyl ester <=> Enoylpimeloyl-[acp] methyl ester + H2O (R10121, EC 4.2.1.59). Catalysed by 3-hydroxyacyl-[acyl-carrier-protein] dehydratase: 127753377, 127774514, 127781733.
9) Enoylpimeloyl-[acp] methyl ester <=> Pimeloyl-[acyl-carrier protein] methyl ester. Enoylpimeloyl-[acp] methyl ester + NADPH + H+ <=> Pimeloyl-[acyl-carrier protein] methyl ester + NADP+ (R10122, EC 1.3.1.10). Catalysed by enoyl-[acyl-carrier protein] reductase I: 127782968, 127785478.
10) Pimeloyl-[acyl-carrier protein] methyl ester <=> Pimeloyl-[acyl-carrier protein]. Reaction R09725.

## Heme biosynthesis, bacteria, glutamyl-tRNA => coproporphyrin III => heme (module M00926, partly present)
1) L-Glutamyl-tRNA(Glu) <=> (S)-4-Amino-5-oxopentanoate. Reaction R04109 (127752719), as in step 2 of module M00121.
2) (S)-4-Amino-5-oxopentanoate <=> 5-Aminolevulinate. Reaction R02272 (127781348), as in step 3 of module M00121.
3) 5-Aminolevulinate <=> Porphobilinogen. Reaction R00036 (127777730), as in step 4 of module M00121.
4) Porphobilinogen <=> Hydroxymethylbilane. Reaction R00084 (127764186), as in step 5 of module M00121.
5) Hydroxymethylbilane <=> Uroporphyrinogen III. Reaction R03165 (127765381), as in step 6 of module M00121.
6) Uroporphyrinogen III <=> Coproporphyrinogen III. Reaction R03197 (127759957, 127766564), as in step 7 of module M00121.
7) Coproporphyrinogen III <=> Coproporphyrin III. Coproporphyrinogen III + 3 Oxygen <=> Coproporphyrin III + 3 Hydrogen peroxide (R04178, EC 1.3.3.15). Catalysed by protoporphyrinogen/coproporphyrinogen III oxidase: 127760395.
8) Coproporphyrin III <=> Fe-coproporphyrin III. Fe-coproporphyrin III + 2 H+ <=> Coproporphyrin III + Fe2+ (R11329, EC 4.99.1.9). Catalysed by protoporphyrin/coproporphyrin ferrochelatase: 127773595, 127784462.
9) Fe-coproporphyrin III <=> Heme. Reaction R11522.

## KDO2-lipid A biosynthesis, Raetz pathway, LpxL-LpxM type (module M00060, partly present)
1) UDP-N-acetyl-alpha-D-glucosamine <=> UDP-3-O-(3-hydroxytetradecanoyl)-N-acetylglucosamine. (3R)-3-Hydroxytetradecanoyl-[acyl-carrier protein] + UDP-N-acetyl-alpha-D-glucosamine <=> Acyl-carrier protein + UDP-3-O-(3-hydroxytetradecanoyl)-N-acetylglucosamine (R04567, EC 2.3.1.129). Catalysed by UDP-N-acetylglucosamine acyltransferase: 127760868.
2) UDP-3-O-(3-hydroxytetradecanoyl)-N-acetylglucosamine <=> UDP-3-O-(3-hydroxytetradecanoyl)-D-glucosamine. UDP-3-O-(3-hydroxytetradecanoyl)-N-acetylglucosamine + H2O <=> UDP-3-O-(3-hydroxytetradecanoyl)-D-glucosamine + Acetate (R04587, EC 3.5.1.108). Catalysed by UDP-3-O-[3-hydroxymyristoyl] N-acetylglucosamine deacetylase: 127765063.
3) UDP-3-O-(3-hydroxytetradecanoyl)-D-glucosamine <=> UDP-2,3-bis(3-hydroxytetradecanoyl)glucosamine. UDP-3-O-(3-hydroxytetradecanoyl)-D-glucosamine + (3R)-3-Hydroxytetradecanoyl-[acyl-carrier protein] <=> UDP-2,3-bis(3-hydroxytetradecanoyl)glucosamine + Acyl-carrier protein (R04550, EC 2.3.1.191). Catalysed by UDP-3-O-[3-hydroxymyristoyl] glucosamine N-acyltransferase: 127778696.
4) UDP-2,3-bis(3-hydroxytetradecanoyl)glucosamine <=> Lipid X. Reaction R04549.
5) UDP-2,3-bis(3-hydroxytetradecanoyl)glucosamine + Lipid X <=> Lipid A disaccharide. UDP-2,3-bis(3-hydroxytetradecanoyl)glucosamine + Lipid X <=> UDP + Lipid A disaccharide (R04606, EC 2.4.1.182). Catalysed by lipid-A-disaccharide synthase: 127771220.
6) Lipid A disaccharide <=> 2,3,2'3'-Tetrakis(3-hydroxytetradecanoyl)-D-glucosaminyl-1,6-beta-D-glucosamine 1,4'-bisphosphate. ATP + Lipid A disaccharide <=> ADP + 2,3,2'3'-Tetrakis(3-hydroxytetradecanoyl)-D-glucosaminyl-1,6-beta-D-glucosamine 1,4'-bisphosphate (R04657, EC 2.7.1.130). Catalysed by tetraacyldisaccharide 4'-kinase: 127778531.
7) 2,3,2'3'-Tetrakis(3-hydroxytetradecanoyl)-D-glucosaminyl-1,6-beta-D-glucosamine 1,4'-bisphosphate <=> 3-Deoxy-D-manno-octulosonyl-lipid IV(A). 2,3,2'3'-Tetrakis(3-hydroxytetradecanoyl)-D-glucosaminyl-1,6-beta-D-glucosamine 1,4'-bisphosphate + CMP-3-deoxy-D-manno-octulosonate <=> 3-Deoxy-D-manno-octulosonyl-lipid IV(A) + CMP (R04658, EC 2.4.99.12). Catalysed by 3-deoxy-D-manno-octulosonic-acid transferase: 127780867.
8) 3-Deoxy-D-manno-octulosonyl-lipid IV(A) <=> KDO2-lipid IVA. 3-Deoxy-D-manno-octulosonyl-lipid IV(A) + CMP-3-deoxy-D-manno-octulosonate <=> KDO2-lipid IVA + CMP (R05074, EC 2.4.99.13). Catalysed by 3-deoxy-D-manno-octulosonic-acid transferase: 127780867.
9) KDO2-lipid IVA <=> Lauroyl-KDO2-lipid IV(A). Reaction R05146.
10) Lauroyl-KDO2-lipid IV(A) <=> KDO2-lipid A. Reaction R05075.

## Siroheme biosynthesis, glutamyl-tRNA => siroheme (module M00846, partly present)
1) L-Glutamyl-tRNA(Glu) <=> (S)-4-Amino-5-oxopentanoate. Reaction R04109 (127752719), as in step 2 of module M00121.
2) (S)-4-Amino-5-oxopentanoate <=> 5-Aminolevulinate. Reaction R02272 (127781348), as in step 3 of module M00121.
3) 5-Aminolevulinate <=> Porphobilinogen. Reaction R00036 (127777730), as in step 4 of module M00121.
4) Porphobilinogen <=> Hydroxymethylbilane. Reaction R00084 (127764186), as in step 5 of module M00121.
5) Hydroxymethylbilane <=> Uroporphyrinogen III. Reaction R03165 (127765381), as in step 6 of module M00121.
6) Uroporphyrinogen III <=> Precorrin 2. 2 S-Adenosyl-L-methionine + Uroporphyrinogen III <=> 2 S-Adenosyl-L-homocysteine + Precorrin 2 (R03194, EC 2.1.1.107). Catalysed by uroporphyrin-III C-methyltransferase: 127774373.
7) Precorrin 2 <=> Sirohydrochlorin. Reaction R03947.
8) Sirohydrochlorin <=> Siroheme. Siroheme + 2 H+ <=> Fe2+ + Sirohydrochlorin (R02864, EC 4.99.1.4). Catalysed by sirohydrochlorin ferrochelatase: 127761092.

## Adenine ribonucleotide degradation, AMP => Urate (module M00958, partly present)
1) AMP <=> IMP. AMP + H2O <=> IMP + Ammonia (R00181, EC 3.5.4.6). Catalysed by AMP deaminase: 127773680, 127779782.
2) IMP <=> Inosine. IMP + H2O <=> Inosine + Orthophosphate (R01126, EC 3.1.3.5). Catalysed by 5'/3'-nucleotidase: 127778482, 127784503.
3) From the substrate of step 1: AMP <=> Adenosine. AMP + H2O <=> Adenosine + Orthophosphate (R00183, EC 3.1.3.5). Catalysed by 5'/3'-nucleotidase: 127778482, 127784503.
4) Adenosine <=> Inosine. Reaction R01560.
5) Inosine <=> Hypoxanthine. Reaction R01863.
6) Hypoxanthine <=> Xanthine. Hypoxanthine + NAD+ + H2O <=> Xanthine + NADH + H+ (R01768, EC 1.17.1.4). Catalysed by xanthine dehydrogenase/oxidase: 127765581. Alternatively: Hypoxanthine + Oxygen + H2O <=> Xanthine + Hydrogen peroxide (R01769, EC 1.17.3.2). Catalysed by xanthine dehydrogenase/oxidase: 127765581.
7) Xanthine <=> Urate. Xanthine + NAD+ + H2O <=> Urate + NADH + H+ (R02103, EC 1.17.1.4). Catalysed by xanthine dehydrogenase/oxidase: 127765581. Alternatively: Xanthine + H2O + Oxygen <=> Urate + Hydrogen peroxide (R02107, EC 1.17.3.2). Catalysed by xanthine dehydrogenase/oxidase: 127765581.

## Ubiquinone biosynthesis, eukaryotes, 4-hydroxybenzoate + polyprenyl-PP => ubiquinone (module M00128, partly present)
1) 4-Hydroxybenzoate + all-trans-Polyprenyl diphosphate <=> 4-Hydroxy-3-polyprenylbenzoate. all-trans-Polyprenyl diphosphate + 4-Hydroxybenzoate <=> 4-Hydroxy-3-polyprenylbenzoate + Diphosphate (R05000, EC 2.5.1.39). Catalysed by 4-hydroxybenzoate polyprenyltransferase: 127781153, 127782896.
2) 4-Hydroxy-3-polyprenylbenzoate <=> 3,4-Dihydroxy-5-polyprenylbenzoate. 4-Hydroxy-3-polyprenylbenzoate + 2 Reduced [2Fe-2S] ferredoxin + Oxygen + 2 H+ <=> 3,4-Dihydroxy-5-polyprenylbenzoate + 2 Oxidized [2Fe-2S] ferredoxin + H2O (R08770, EC 1.14.15.45). Catalysed by 4-hydroxy-3-polyprenylbenzoate 5-hydroxylase / 2-methoxy-6-polyprenylphenol 4-hydroxylase: 127766978.
3) 3,4-Dihydroxy-5-polyprenylbenzoate <=> 3-Methoxy-4-hydroxy-5-polyprenylbenzoate. 3,4-Dihydroxy-5-polyprenylbenzoate + S-Adenosyl-L-methionine <=> 3-Methoxy-4-hydroxy-5-polyprenylbenzoate + S-Adenosyl-L-homocysteine (R08771, EC 2.1.1.114). Catalysed by polyprenyldihydroxybenzoate methyltransferase / 3-demethylubiquinol 3-O-methyltransferase: 127777263, 127777264.
4) 3-Methoxy-4-hydroxy-5-polyprenylbenzoate <=> 2-Polyprenyl-6-methoxyphenol. 3-Methoxy-4-hydroxy-5-polyprenylbenzoate <=> 2-Polyprenyl-6-methoxyphenol + CO2 (R08772, EC 4.1.1.130). Catalysed by 4-hydroxy-3-methoxy-5-polyprenylbenzoate decarboxylase: 127771283, 127772483.
5) 2-Polyprenyl-6-methoxyphenol <=> 2-Methoxy-6-all-trans-polyprenyl-1,4-benzoquinol. 2-Polyprenyl-6-methoxyphenol + 2 Reduced [2Fe-2S] ferredoxin + Oxygen + 2 H+ <=> 2-Methoxy-6-all-trans-polyprenyl-1,4-benzoquinol + 2 Oxidized [2Fe-2S] ferredoxin + H2O (R13426, EC 1.14.15.46). Catalysed by 4-hydroxy-3-polyprenylbenzoate 5-hydroxylase / 2-methoxy-6-polyprenylphenol 4-hydroxylase: 127766978.
6) 2-Methoxy-6-all-trans-polyprenyl-1,4-benzoquinol <=> 5-Methoxy-2-methyl-3-(all-trans-polyprenyl)benzene-1,4-diol. S-Adenosyl-L-methionine + 2-Methoxy-6-all-trans-polyprenyl-1,4-benzoquinol <=> S-Adenosyl-L-homocysteine + 5-Methoxy-2-methyl-3-(all-trans-polyprenyl)benzene-1,4-diol (R09737, EC 2.1.1.201). Catalysed by 2-methoxy-6-polyprenyl-1,4-benzoquinol methylase: 127770283.
7) 5-Methoxy-2-methyl-3-(all-trans-polyprenyl)benzene-1,4-diol => 2-Polyprenyl-3-methyl-6-methoxy-1,4-benzoquinone. Reaction R13456.
8) 2-Polyprenyl-3-methyl-6-methoxy-1,4-benzoquinone <=> 2-Polyprenyl-3-methyl-5-hydroxy-6-methoxy-1,4-benzoquinone. Reaction R13408.
9) 2-Polyprenyl-3-methyl-5-hydroxy-6-methoxy-1,4-benzoquinone <=> Ubiquinone. 2-Polyprenyl-3-methyl-5-hydroxy-6-methoxy-1,4-benzoquinone + S-Adenosyl-L-methionine <=> Ubiquinone + S-Adenosyl-L-homocysteine (R08781, EC 2.1.1.64). Catalysed by polyprenyldihydroxybenzoate methyltransferase / 3-demethylubiquinol 3-O-methyltransferase: 127777263, 127777264.

## Castasterone biosynthesis, plants, campesterol => castasterone (module M00371, partly present)
1) Campesterol <=> 22alpha-Hydroxy-campesterol. Campesterol + Oxygen + [Reduced NADPH---hemoprotein reductase] <=> 22alpha-Hydroxy-campesterol + [Oxidized NADPH---hemoprotein reductase] + H2O (R07445, EC 1.14.14.178). Catalysed by steroid 22S-hydroxylase: 127768703; steroid 22S-hydroxylase: 127769428.
2) 22alpha-Hydroxy-campesterol <=> (22S)-22-Hydroxycampest-4-en-3-one. 22alpha-Hydroxy-campesterol + [Reduced NADPH---hemoprotein reductase] + Oxygen <=> (22S)-22-Hydroxycampest-4-en-3-one + [Oxidized NADPH---hemoprotein reductase] + 2 H2O (R07446, EC 1.14.19.79). Catalysed by 3beta,22alpha-dihydroxysteroid 3-dehydrogenase: 127755491, 127758233.
3) (22S)-22-Hydroxycampest-4-en-3-one <=> 22alpha-Hydroxy-5alpha-campestan-3-one. (22S)-22-Hydroxycampest-4-en-3-one + NADPH + H+ <=> 22alpha-Hydroxy-5alpha-campestan-3-one + NADP+ (R07447, EC 1.3.1.22). Catalysed by steroid 5-alpha-reductase: 127755139, 127755875.
4) 22alpha-Hydroxy-5alpha-campestan-3-one <=> 3-Dehydro-6-deoxoteasterone. Reaction R07791.
5) 3-Dehydro-6-deoxoteasterone <=> 6-Deoxotyphasterol. Reaction R07473.
6) 6-Deoxotyphasterol <=> 6-Deoxocastasterone. 6-Deoxotyphasterol + NADPH + H+ + Oxygen <=> 6-Deoxocastasterone + NADP+ + H2O (R07474, EC 1.14.-.-). Catalysed by typhasterol/6-deoxotyphasterol 2alpha-hydroxylase: 127782838, 127784026, 127784927, 127784929, 127784935.
7) 6-Deoxocastasterone <=> 6alpha-Hydroxycastasterone. 6-Deoxocastasterone + Oxygen + [Reduced NADPH---hemoprotein reductase] <=> 6alpha-Hydroxycastasterone + H2O + [Oxidized NADPH---hemoprotein reductase] (R07450, EC 1.14.14.179). Catalysed by brassinosteroid 6-oxygenase: 127767630.
8) 6alpha-Hydroxycastasterone <=> Castasterone. 6alpha-Hydroxycastasterone + Oxygen + [Reduced NADPH---hemoprotein reductase] <=> Castasterone + 2 H2O + [Oxidized NADPH---hemoprotein reductase] (R07451, EC 1.14.14.179). Catalysed by brassinosteroid 6-oxygenase: 127767630.

## Malonate semialdehyde pathway, propanoyl-CoA => acetyl-CoA (module M00013, partly present)
1) Propanoyl-CoA <=> Propenoyl-CoA. Propanoyl-CoA + Oxygen <=> Propenoyl-CoA + Hydrogen peroxide (R12356, EC 1.3.3.6). Catalysed by acyl-CoA oxidase: 127775869.
2) Propenoyl-CoA <=> 3-Hydroxypropionyl-CoA. 3-Hydroxypropionyl-CoA <=> Propenoyl-CoA + H2O (R03045, EC 4.2.1.17). Catalysed by enoyl-CoA hydratase: 127765454.
3) 3-Hydroxypropionyl-CoA <=> 3-Hydroxypropanoate. 3-Hydroxypropanoate + CoA <=> 3-Hydroxypropionyl-CoA + H2O (R03158, EC 3.1.2.4). Catalysed by 3-hydroxyisobutyryl-CoA hydrolase: 127752946, 127753068, 127758040, 127759942, 127776726.
4) 3-Hydroxypropanoate <=> 3-Oxopropanoate. 3-Hydroxypropanoate + NAD+ <=> 3-Oxopropanoate + NADH + H+ (R01608, EC 1.1.1.59). Catalysed by 3-hydroxyisobutyrate/3-hydroxypropionate dehydrogenase: 127775518.
5) 3-Oxopropanoate <=> Acetyl-CoA. 3-Oxopropanoate + CoA + NAD+ <=> Acetyl-CoA + CO2 + NADH + H+ (R00705, EC 1.2.1.18, 1.2.1.27). Catalysed by malonate-semialdehyde dehydrogenase (acetylating) / methylmalonate-semialdehyde dehydrogenase: 127779507. Alternatively: 3-Oxopropanoate + CoA + NADP+ <=> Acetyl-CoA + CO2 + NADPH + H+ (R00706, EC 1.2.1.18). Catalysed by malonate-semialdehyde dehydrogenase (acetylating) / methylmalonate-semialdehyde dehydrogenase: 127779507.

## Purine degradation, xanthine => urea (module M00546, partly present)
1) Xanthine <=> Urate. Reaction R02103 (127765581), as in step 7 of module M00958. Alternatively: Reaction R02107 (127765581), as in step 7 of module M00958.
2) Urate <=> 5-Hydroxyisourate. Urate + Oxygen + H2O <=> 5-Hydroxyisourate + Hydrogen peroxide (R02106, EC 1.7.3.3). Catalysed by urate oxidase: 127763296.
3) 5-Hydroxyisourate <=> 5-Hydroxy-2-oxo-4-ureido-2,5-dihydro-1H-imidazole-5-carboxylate. 5-Hydroxyisourate + H2O <=> 5-Hydroxy-2-oxo-4-ureido-2,5-dihydro-1H-imidazole-5-carboxylate (R06601, EC 3.5.2.17). Catalysed by 5-hydroxyisourate hydrolase / 2-oxo-4-hydroxy-4-carboxy-5-ureidoimidazoline decarboxylase: 127767373.
